A KEGG organism pathway
Organism: Pandoraea pnomenusa (Prokaryotes > Bacteria > Betaproteobacteria > Pandoraea) (part 1 of 8)
The steps and any description are KEGG's general ones. This genome's genes are matched to them by orthology.

Reaction sequence 1
1. Acetyl-[acyl-carrier protein] + Malonyl-[acyl-carrier protein] <=> Acetoacetyl-[acp]. Acetyl-[acyl-carrier protein] + Malonyl-[acyl-carrier protein] <=> Acetoacetyl-[acp] + CO2 + Acyl-carrier protein (R04355, EC 2.3.1.179). Catalysed by 3-oxoacyl-[acyl-carrier-protein] synthase II: X636_06015.
2. Acetoacetyl-[acp] <=> (3R)-3-Hydroxybutanoyl-[acyl-carrier protein]. (3R)-3-Hydroxybutanoyl-[acyl-carrier protein] + NADP+ <=> Acetoacetyl-[acp] + NADPH + H+ (R04533, EC 1.1.1.100). Catalysed by 3-oxoacyl-[acyl-carrier protein] reductase: X636_01325, X636_04595, X636_05165, X636_05670, fabG (X636_06025), X636_08465, fabG (X636_16975), X636_21180, X636_24305.
3. (3R)-3-Hydroxybutanoyl-[acyl-carrier protein] <=> But-2-enoyl-[acyl-carrier protein]. (3R)-3-Hydroxybutanoyl-[acyl-carrier protein] <=> But-2-enoyl-[acyl-carrier protein] + H2O (R04428, EC 4.2.1.59). Catalysed by 3-hydroxyacyl-[acyl-carrier-protein] dehydratase: X636_21860.
4. But-2-enoyl-[acyl-carrier protein] <=> Butyryl-[acp]. Butyryl-[acp] + NAD+ <=> But-2-enoyl-[acyl-carrier protein] + NADH + H+ (R04429, EC 1.3.1.9). Catalysed by enoyl-[acyl-carrier protein] reductase / trans-2-enoyl-CoA reductase (NAD+): X636_03300.
5. Butyryl-[acp] + Malonyl-[acyl-carrier protein] <=> 3-Oxohexanoyl-[acp]. Butyryl-[acp] + Malonyl-[acyl-carrier protein] <=> 3-Oxohexanoyl-[acp] + CO2 + Acyl-carrier protein (R04952, EC 2.3.1.179). Catalysed by 3-oxoacyl-[acyl-carrier-protein] synthase II: X636_06015.
6. 3-Oxohexanoyl-[acp] <=> (3R)-3-Hydroxyhexanoyl-[acyl-carrier protein]. (3R)-3-Hydroxyhexanoyl-[acyl-carrier protein] + NADP+ <=> 3-Oxohexanoyl-[acp] + NADPH + H+ (R04953, EC 1.1.1.100). Catalysed by 3-oxoacyl-[acyl-carrier protein] reductase: X636_01325, X636_04595, X636_05165, X636_05670, fabG, X636_08465, X636_21180, X636_24305.
7. (3R)-3-Hydroxyhexanoyl-[acyl-carrier protein] <=> trans-Hex-2-enoyl-[acp]. (3R)-3-Hydroxyhexanoyl-[acyl-carrier protein] <=> trans-Hex-2-enoyl-[acp] + H2O (R04954, EC 4.2.1.59). Catalysed by 3-hydroxyacyl-[acyl-carrier-protein] dehydratase: X636_21860.
8. trans-Hex-2-enoyl-[acp] <=> Hexanoyl-[acp]. Hexanoyl-[acp] + NAD+ <=> trans-Hex-2-enoyl-[acp] + NADH + H+ (R04955, EC 1.3.1.9). Catalysed by enoyl-[acyl-carrier protein] reductase / trans-2-enoyl-CoA reductase (NAD+): X636_03300.
9. Hexanoyl-[acp] + Malonyl-[acyl-carrier protein] <=> 3-Oxooctanoyl-[acp]. Hexanoyl-[acp] + Malonyl-[acyl-carrier protein] <=> 3-Oxooctanoyl-[acp] + CO2 + Acyl-carrier protein (R04957, EC 2.3.1.179). Catalysed by 3-oxoacyl-[acyl-carrier-protein] synthase II: X636_06015.
10. 3-Oxooctanoyl-[acp] <=> (3R)-3-Hydroxyoctanoyl-[acyl-carrier protein]. (3R)-3-Hydroxyoctanoyl-[acyl-carrier protein] + NADP+ <=> 3-Oxooctanoyl-[acp] + NADPH + H+ (R04536, EC 1.1.1.100). Catalysed by 3-oxoacyl-[acyl-carrier protein] reductase: X636_01325, X636_04595, X636_05165, X636_05670, fabG, X636_08465, X636_21180, X636_24305.
11. (3R)-3-Hydroxyoctanoyl-[acyl-carrier protein] <=> trans-Oct-2-enoyl-[acp]. (3R)-3-Hydroxyoctanoyl-[acyl-carrier protein] <=> trans-Oct-2-enoyl-[acp] + H2O (R04537, EC 4.2.1.59). Catalysed by 3-hydroxyacyl-[acyl-carrier-protein] dehydratase: X636_21860.
12. trans-Oct-2-enoyl-[acp] <=> Octanoyl-[acp]. Octanoyl-[acp] + NAD+ <=> trans-Oct-2-enoyl-[acp] + NADH + H+ (R04958, EC 1.3.1.9). Catalysed by enoyl-[acyl-carrier protein] reductase / trans-2-enoyl-CoA reductase (NAD+): X636_03300.
13. Octanoyl-[acp] + Malonyl-[acyl-carrier protein] <=> 3-Oxodecanoyl-[acp]. Octanoyl-[acp] + Malonyl-[acyl-carrier protein] <=> 3-Oxodecanoyl-[acp] + CO2 + Acyl-carrier protein (R04960, EC 2.3.1.179). Catalysed by 3-oxoacyl-[acyl-carrier-protein] synthase II: X636_06015.
14. 3-Oxodecanoyl-[acp] <=> (3R)-3-Hydroxydecanoyl-[acyl-carrier protein]. (3R)-3-Hydroxydecanoyl-[acyl-carrier protein] + NADP+ <=> 3-Oxodecanoyl-[acp] + NADPH (R04534, EC 1.1.1.100). Catalysed by 3-oxoacyl-[acyl-carrier protein] reductase: X636_01325, X636_04595, X636_05165, X636_05670, fabG, X636_08465, X636_21180, X636_24305.
15. (3R)-3-Hydroxydecanoyl-[acyl-carrier protein] <=> trans-Dec-2-enoyl-[acp]. (3R)-3-Hydroxydecanoyl-[acyl-carrier protein] <=> trans-Dec-2-enoyl-[acp] + H2O (R04535, EC 4.2.1.59). Catalysed by 3-hydroxyacyl-[acyl-carrier-protein] dehydratase: X636_21860.
16. trans-Dec-2-enoyl-[acp] <=> Decanoyl-[acp]. Decanoyl-[acp] + NAD+ <=> trans-Dec-2-enoyl-[acp] + NADH + H+ (R04961, EC 1.3.1.9). Catalysed by enoyl-[acyl-carrier protein] reductase / trans-2-enoyl-CoA reductase (NAD+): X636_03300.
17. Decanoyl-[acp] + Malonyl-[acyl-carrier protein] <=> 3-Oxododecanoyl-[acp]. Decanoyl-[acp] + Malonyl-[acyl-carrier protein] <=> 3-Oxododecanoyl-[acp] + CO2 + Acyl-carrier protein (R04963, EC 2.3.1.179). Catalysed by 3-oxoacyl-[acyl-carrier-protein] synthase II: X636_06015.
18. 3-Oxododecanoyl-[acp] <=> (3R)-3-Hydroxydodecanoyl-[acyl-carrier protein]. (3R)-3-Hydroxydodecanoyl-[acyl-carrier protein] + NADP+ <=> 3-Oxododecanoyl-[acp] + NADPH + H+ (R04964, EC 1.1.1.100). Catalysed by 3-oxoacyl-[acyl-carrier protein] reductase: X636_01325, X636_04595, X636_05165, X636_05670, fabG, X636_08465, X636_21180, X636_24305.
19. (3R)-3-Hydroxydodecanoyl-[acyl-carrier protein] <=> trans-Dodec-2-enoyl-[acp]. (3R)-3-Hydroxydodecanoyl-[acyl-carrier protein] <=> trans-Dodec-2-enoyl-[acp] + H2O (R04965, EC 4.2.1.59). Catalysed by 3-hydroxyacyl-[acyl-carrier-protein] dehydratase: X636_21860.
20. trans-Dodec-2-enoyl-[acp] <=> Dodecanoyl-[acyl-carrier protein]. Dodecanoyl-[acyl-carrier protein] + NAD+ <=> trans-Dodec-2-enoyl-[acp] + NADH + H+ (R04724, EC 1.3.1.9). Catalysed by enoyl-[acyl-carrier protein] reductase / trans-2-enoyl-CoA reductase (NAD+): X636_03300.
21. Dodecanoyl-[acyl-carrier protein] + Malonyl-[acyl-carrier protein] <=> 3-Oxotetradecanoyl-[acp]. Dodecanoyl-[acyl-carrier protein] + Malonyl-[acyl-carrier protein] <=> 3-Oxotetradecanoyl-[acp] + CO2 + Acyl-carrier protein (R04726, EC 2.3.1.179). Catalysed by 3-oxoacyl-[acyl-carrier-protein] synthase II: X636_06015.
22. 3-Oxotetradecanoyl-[acp] <=> (3R)-3-Hydroxytetradecanoyl-[acyl-carrier protein]. (3R)-3-Hydroxytetradecanoyl-[acyl-carrier protein] + NADP+ <=> 3-Oxotetradecanoyl-[acp] + NADPH + H+ (R04566, EC 1.1.1.100). Catalysed by 3-oxoacyl-[acyl-carrier protein] reductase: X636_01325, X636_04595, X636_05165, X636_05670, fabG, X636_08465, X636_21180, X636_24305.
23. (3R)-3-Hydroxytetradecanoyl-[acyl-carrier protein] <=> trans-Tetradec-2-enoyl-[acp]. (3R)-3-Hydroxytetradecanoyl-[acyl-carrier protein] <=> trans-Tetradec-2-enoyl-[acp] + H2O (R04568, EC 4.2.1.59). Catalysed by 3-hydroxyacyl-[acyl-carrier-protein] dehydratase: X636_21860.
24. trans-Tetradec-2-enoyl-[acp] <=> Tetradecanoyl-[acp]. Tetradecanoyl-[acp] + NAD+ <=> trans-Tetradec-2-enoyl-[acp] + NADH + H+ (R04966, EC 1.3.1.9). Catalysed by enoyl-[acyl-carrier protein] reductase / trans-2-enoyl-CoA reductase (NAD+): X636_03300.
25. Tetradecanoyl-[acp] + Malonyl-[acyl-carrier protein] <=> 3-Oxohexadecanoyl-[acp]. Tetradecanoyl-[acp] + Malonyl-[acyl-carrier protein] <=> 3-Oxohexadecanoyl-[acp] + CO2 + Acyl-carrier protein (R04968, EC 2.3.1.179). Catalysed by 3-oxoacyl-[acyl-carrier-protein] synthase II: X636_06015.
26. 3-Oxohexadecanoyl-[acp] <=> (3R)-3-Hydroxypalmitoyl-[acyl-carrier protein]. (3R)-3-Hydroxypalmitoyl-[acyl-carrier protein] + NADP+ <=> 3-Oxohexadecanoyl-[acp] + NADPH + H+ (R04543, EC 1.1.1.100). Catalysed by 3-oxoacyl-[acyl-carrier protein] reductase: X636_01325, X636_04595, X636_05165, X636_05670, fabG, X636_08465, X636_21180, X636_24305.
27. (3R)-3-Hydroxypalmitoyl-[acyl-carrier protein] <=> trans-Hexadec-2-enoyl-[acp]. (3R)-3-Hydroxypalmitoyl-[acyl-carrier protein] <=> trans-Hexadec-2-enoyl-[acp] + H2O (R04544, EC 4.2.1.59). Catalysed by 3-hydroxyacyl-[acyl-carrier-protein] dehydratase: X636_21860.
28. trans-Hexadec-2-enoyl-[acp] <=> Hexadecanoyl-[acp]. Hexadecanoyl-[acp] + NAD+ <=> trans-Hexadec-2-enoyl-[acp] + NADH + H+ (R04969, EC 1.3.1.9). Catalysed by enoyl-[acyl-carrier protein] reductase / trans-2-enoyl-CoA reductase (NAD+): X636_03300.

Reaction sequence 2
1. Palmitoyl-CoA <=> trans-Hexadec-2-enoyl-CoA. Palmitoyl-CoA + FAD <=> trans-Hexadec-2-enoyl-CoA + FADH2 (R01279, EC 1.3.8.7, 1.3.99.-). Catalysed by acyl-CoA dehydrogenase: X636_02175, X636_19760; acyl-CoA dehydrogenase: X636_24300.
2. trans-Hexadec-2-enoyl-CoA <=> (S)-3-Hydroxyhexadecanoyl-CoA. (S)-3-Hydroxyhexadecanoyl-CoA <=> trans-Hexadec-2-enoyl-CoA + H2O (R04738, EC 4.2.1.17). Catalysed by enoyl-CoA hydratase: X636_07960.
3. (S)-3-Hydroxyhexadecanoyl-CoA <=> 3-Oxopalmitoyl-CoA. (S)-3-Hydroxyhexadecanoyl-CoA + NAD+ <=> 3-Oxopalmitoyl-CoA + NADH + H+ (R04737, EC 1.1.1.35). Catalysed by 3-hydroxyacyl-CoA dehydrogenase: X636_14520, X636_24165.
4. 3-Oxopalmitoyl-CoA <=> Tetradecanoyl-CoA + Acetyl-CoA. Tetradecanoyl-CoA + Acetyl-CoA <=> CoA + 3-Oxopalmitoyl-CoA (R03991, EC 2.3.1.16). Catalysed by acetyl-CoA acyltransferase: X636_08420, X636_14525.
5. Tetradecanoyl-CoA <=> trans-Tetradec-2-enoyl-CoA. Tetradecanoyl-CoA + FAD <=> trans-Tetradec-2-enoyl-CoA + FADH2 (R03990, EC 1.3.8.7, 1.3.99.-). Catalysed by acyl-CoA dehydrogenase: X636_02175, X636_19760; acyl-CoA dehydrogenase: X636_24300.
6. trans-Tetradec-2-enoyl-CoA <=> (S)-3-Hydroxytetradecanoyl-CoA. (S)-3-Hydroxytetradecanoyl-CoA <=> trans-Tetradec-2-enoyl-CoA + H2O (R04740, EC 4.2.1.17). Catalysed by enoyl-CoA hydratase: X636_07960.
7. (S)-3-Hydroxytetradecanoyl-CoA <=> 3-Oxotetradecanoyl-CoA. (S)-3-Hydroxytetradecanoyl-CoA + NAD+ <=> 3-Oxotetradecanoyl-CoA + NADH (R04739, EC 1.1.1.35). Catalysed by 3-hydroxyacyl-CoA dehydrogenase: X636_14520, X636_24165.
8. 3-Oxotetradecanoyl-CoA <=> Lauroyl-CoA + Acetyl-CoA. Lauroyl-CoA + Acetyl-CoA <=> CoA + 3-Oxotetradecanoyl-CoA (R03858, EC 2.3.1.16). Catalysed by acetyl-CoA acyltransferase: X636_08420, X636_14525.
9. Lauroyl-CoA <=> 2-trans-Dodecenoyl-CoA. Lauroyl-CoA + FAD <=> 2-trans-Dodecenoyl-CoA + FADH2 (R03857, EC 1.3.8.7, 1.3.99.-). Catalysed by acyl-CoA dehydrogenase: X636_02175, X636_19760; acyl-CoA dehydrogenase: X636_24300.
10. 2-trans-Dodecenoyl-CoA <=> (S)-3-Hydroxydodecanoyl-CoA. (S)-3-Hydroxydodecanoyl-CoA <=> 2-trans-Dodecenoyl-CoA + H2O (R04170, EC 4.2.1.17). Catalysed by enoyl-CoA hydratase: X636_07960.
11. (S)-3-Hydroxydodecanoyl-CoA <=> 3-Oxododecanoyl-CoA. (S)-3-Hydroxydodecanoyl-CoA + NAD+ <=> 3-Oxododecanoyl-CoA + NADH + H+ (R04741, EC 1.1.1.35). Catalysed by 3-hydroxyacyl-CoA dehydrogenase: X636_14520, X636_24165.
12. 3-Oxododecanoyl-CoA <=> Decanoyl-CoA + Acetyl-CoA. Decanoyl-CoA + Acetyl-CoA <=> CoA + 3-Oxododecanoyl-CoA (R04742, EC 2.3.1.16). Catalysed by acetyl-CoA acyltransferase: X636_08420, X636_14525.
13. Decanoyl-CoA <=> trans-Dec-2-enoyl-CoA. Decanoyl-CoA + FAD <=> trans-Dec-2-enoyl-CoA + FADH2 (R04754, EC 1.3.8.7, 1.3.99.-). Catalysed by acyl-CoA dehydrogenase: X636_02175, X636_19760; acyl-CoA dehydrogenase: X636_24300.
14. trans-Dec-2-enoyl-CoA <=> (S)-Hydroxydecanoyl-CoA. (S)-Hydroxydecanoyl-CoA <=> trans-Dec-2-enoyl-CoA + H2O (R04744, EC 4.2.1.17). Catalysed by enoyl-CoA hydratase: X636_07960.
15. (S)-Hydroxydecanoyl-CoA <=> 3-Oxodecanoyl-CoA. (S)-Hydroxydecanoyl-CoA + NAD+ <=> 3-Oxodecanoyl-CoA + NADH + H+ (R04743, EC 1.1.1.35). Catalysed by 3-hydroxyacyl-CoA dehydrogenase: X636_14520, X636_24165.
16. 3-Oxodecanoyl-CoA <=> Octanoyl-CoA + Acetyl-CoA. Octanoyl-CoA + Acetyl-CoA <=> CoA + 3-Oxodecanoyl-CoA (R03778, EC 2.3.1.16). Catalysed by acetyl-CoA acyltransferase: X636_08420, X636_14525.
17. Octanoyl-CoA <=> trans-Oct-2-enoyl-CoA. Octanoyl-CoA + FAD <=> trans-Oct-2-enoyl-CoA + FADH2 (R03777, EC 1.3.8.7, 1.3.99.-). Catalysed by acyl-CoA dehydrogenase: X636_02175, X636_19760; acyl-CoA dehydrogenase: X636_24300.
18. trans-Oct-2-enoyl-CoA <=> (S)-3-Hydroxyoctanoyl-CoA. (S)-3-Hydroxyoctanoyl-CoA <=> trans-Oct-2-enoyl-CoA + H2O (R04746, EC 4.2.1.17). Catalysed by enoyl-CoA hydratase: X636_07960.
19. (S)-3-Hydroxyoctanoyl-CoA <=> 3-Oxooctanoyl-CoA. (S)-3-Hydroxyoctanoyl-CoA + NAD+ <=> 3-Oxooctanoyl-CoA + NADH + H+ (R04745, EC 1.1.1.35). Catalysed by 3-hydroxyacyl-CoA dehydrogenase: X636_14520, X636_24165.
20. 3-Oxooctanoyl-CoA <=> Hexanoyl-CoA + Acetyl-CoA. Hexanoyl-CoA + Acetyl-CoA <=> CoA + 3-Oxooctanoyl-CoA (R04747, EC 2.3.1.16). Catalysed by acetyl-CoA acyltransferase: X636_08420, X636_14525.
21. Hexanoyl-CoA <=> trans-Hex-2-enoyl-CoA. Hexanoyl-CoA + FAD <=> trans-Hex-2-enoyl-CoA + FADH2 (R04751, EC 1.3.8.7, 1.3.99.-). Catalysed by acyl-CoA dehydrogenase: X636_02175, X636_19760; acyl-CoA dehydrogenase: X636_24300.
22. trans-Hex-2-enoyl-CoA <=> (S)-Hydroxyhexanoyl-CoA. (S)-Hydroxyhexanoyl-CoA <=> trans-Hex-2-enoyl-CoA + H2O (R04749, EC 4.2.1.17). Catalysed by enoyl-CoA hydratase: X636_07960.
23. (S)-Hydroxyhexanoyl-CoA <=> 3-Oxohexanoyl-CoA. (S)-Hydroxyhexanoyl-CoA + NAD+ <=> 3-Oxohexanoyl-CoA + NADH + H+ (R04748, EC 1.1.1.35). Catalysed by 3-hydroxyacyl-CoA dehydrogenase: X636_14520, X636_24165.
24. 3-Oxohexanoyl-CoA <=> Butanoyl-CoA + Acetyl-CoA. Acetyl-CoA + Butanoyl-CoA <=> CoA + 3-Oxohexanoyl-CoA (R01177, EC 2.3.1.16, 2.3.1.9). Catalysed by acetyl-CoA C-acetyltransferase: X636_04365, X636_04530, X636_11080, X636_12550, X636_13555, X636_24315, X636_24625, X636_24650; acetyl-CoA acyltransferase: X636_08420, X636_14525.
25. Butanoyl-CoA <=> Crotonoyl-CoA. Butanoyl-CoA + FAD <=> FADH2 + Crotonoyl-CoA (R01175, EC 1.3.8.7, 1.3.99.-). Catalysed by acyl-CoA dehydrogenase: X636_02175, X636_19760; acyl-CoA dehydrogenase: X636_24300.
26. Crotonoyl-CoA <=> (S)-3-Hydroxybutanoyl-CoA. (S)-3-Hydroxybutanoyl-CoA <=> Crotonoyl-CoA + H2O (R03026, EC 4.2.1.150, 4.2.1.17). Catalysed by enoyl-CoA hydratase: X636_07960; short-chain-enoyl-CoA hydratase: X636_18000.
27. (S)-3-Hydroxybutanoyl-CoA <=> Acetoacetyl-CoA. (S)-3-Hydroxybutanoyl-CoA + NAD+ <=> Acetoacetyl-CoA + NADH + H+ (R01975, EC 1.1.1.35). Catalysed by 3-hydroxyacyl-CoA dehydrogenase: X636_14520, X636_24165.
28. Acetoacetyl-CoA <=> Acetyl-CoA. 2 Acetyl-CoA <=> CoA + Acetoacetyl-CoA (R00238, EC 2.3.1.16, 2.3.1.9). Catalysed by acetyl-CoA C-acetyltransferase: X636_04365, X636_04530, X636_11080, X636_12550, X636_13555, X636_24315, X636_24625, X636_24650; acetyl-CoA acyltransferase: X636_08420, X636_14525.

Reaction sequence 3
1. Catechol <=> 2-Hydroxymuconate semialdehyde. Catechol + Oxygen <=> 2-Hydroxymuconate semialdehyde (R00816, EC 1.13.11.2). Catalysed by catechol 2,3-dioxygenase: X636_07555.
2. 2-Hydroxymuconate semialdehyde <=> 2-Hydroxymuconate. 2-Hydroxymuconate semialdehyde + NAD+ + H2O <=> 2-Hydroxymuconate + NADH + H+ (R02762, EC 1.2.1.85). Catalysed by aminomuconate-semialdehyde/2-hydroxymuconate-6-semialdehyde dehydrogenase: X636_02635, X636_07565, X636_13600.
3. 2-Hydroxymuconate <=> gamma-Oxalocrotonate (R03966, EC 5.3.2.6). Catalysed by 4-oxalocrotonate tautomerase: X636_00900, X636_01730, X636_04905, X636_07590, X636_15890.
4. gamma-Oxalocrotonate <=> 2-Hydroxy-2,4-pentadienoate. gamma-Oxalocrotonate <=> 2-Hydroxy-2,4-pentadienoate + CO2 (R02602, EC 4.1.1.77). Catalysed by 2-oxo-3-hexenedioate decarboxylase: X636_07585, X636_15900.
- Alternative to steps 2-4: 2-Hydroxymuconate semialdehyde <=> 2-Hydroxy-2,4-pentadienoate. 2-Hydroxy-2,4-pentadienoate + Formate <=> 2-Hydroxymuconate semialdehyde + H2O (R02604, EC 3.7.1.9). Catalysed by 2-hydroxymuconate-semialdehyde hydrolase: X636_07650.
5. 2-Hydroxy-2,4-pentadienoate <=> 4-Hydroxy-2-oxopentanoate. 2-Hydroxy-2,4-pentadienoate + H2O <=> 4-Hydroxy-2-oxopentanoate (R02601, EC 4.2.1.80). Catalysed by 2-keto-4-pentenoate hydratase: X636_15105, X636_15895; 2-oxopent-4-enoate/cis-2-oxohex-4-enoate hydratase: X636_07570.
6. 4-Hydroxy-2-oxopentanoate <=> Pyruvate + Acetaldehyde. Acetaldehyde + Pyruvate <=> 4-Hydroxy-2-oxopentanoate (R00750, EC 4.1.3.39). Catalysed by 4-hydroxy 2-oxovalerate aldolase: X636_17530, X636_24965; 4-hydroxy-2-oxovalerate/4-hydroxy-2-oxohexanoate aldolase: X636_07580.
7. Acetaldehyde <=> Acetyl-CoA. Acetaldehyde + CoA + NAD+ <=> Acetyl-CoA + NADH + H+ (R00228, EC 1.2.1.10). Catalysed by acetaldehyde dehydrogenase: X636_17525, X636_24970; acetaldehyde/propanal dehydrogenase: X636_07575.
8. New starting compound: 4-Methylcatechol <=> 2-Hydroxy-5-methyl-cis,cis-muconic semialdehyde. 4-Methylcatechol + Oxygen <=> 2-Hydroxy-5-methyl-cis,cis-muconic semialdehyde (R05295, EC 1.13.11.2). Catalysed by catechol 2,3-dioxygenase: X636_07555.
9. 2-Hydroxy-5-methyl-cis,cis-muconic semialdehyde <=> 2-Hydroxy-5-methyl-cis,cis-muconate. 2-Hydroxy-5-methyl-cis,cis-muconic semialdehyde + NAD+ + H2O <=> 2-Hydroxy-5-methyl-cis,cis-muconate + NADH + H+ (R05353, EC 1.2.1.85). Catalysed by aminomuconate-semialdehyde/2-hydroxymuconate-6-semialdehyde dehydrogenase: X636_02635, X636_07565, X636_13600.
10. 2-Hydroxy-5-methyl-cis,cis-muconate <=> 2-Oxo-5-methyl-cis-muconate (R05389, EC 5.3.2.6). Catalysed by 4-oxalocrotonate tautomerase: X636_00900, X636_01730, X636_04905, X636_07590, X636_15890.
11. 2-Oxo-5-methyl-cis-muconate <=> 2-Hydroxy-cis-hex-2,4-dienoate. 2-Oxo-5-methyl-cis-muconate <=> 2-Hydroxy-cis-hex-2,4-dienoate + CO2 (R05374, EC 4.1.1.77). Catalysed by 2-oxo-3-hexenedioate decarboxylase: X636_07585, X636_15900.
- Alternative to steps 9-11: 2-Hydroxy-5-methyl-cis,cis-muconic semialdehyde <=> 2-Hydroxy-cis-hex-2,4-dienoate. 2-Hydroxy-5-methyl-cis,cis-muconic semialdehyde + H2O <=> Formate + 2-Hydroxy-cis-hex-2,4-dienoate (R05865, EC 3.7.1.9). Catalysed by 2-hydroxymuconate-semialdehyde hydrolase: X636_07650.
12. 2-Hydroxy-cis-hex-2,4-dienoate <=> 4-Hydroxy-2-oxohexanoic acid. 2-Hydroxy-cis-hex-2,4-dienoate + H2O <=> 4-Hydroxy-2-oxohexanoic acid (R05864, EC 4.2.1.132). Catalysed by 2-oxopent-4-enoate/cis-2-oxohex-4-enoate hydratase: X636_07570.
13. 4-Hydroxy-2-oxohexanoic acid <=> Pyruvate + Propanal. Propanal + Pyruvate <=> 4-Hydroxy-2-oxohexanoic acid (R05298, EC 4.1.3.43). Catalysed by 4-hydroxy-2-oxovalerate/4-hydroxy-2-oxohexanoate aldolase: X636_07580.
14. Propanal <=> Propanoyl-CoA. Propanal + NAD+ + CoA <=> Propanoyl-CoA + NADH + H+ (R09097, EC 1.2.1.87). Catalysed by acetaldehyde/propanal dehydrogenase: X636_07575.

Reaction sequence 4
1. Acetyl-CoA + Oxaloacetate <=> Citrate. Citrate + CoA <=> Acetyl-CoA + H2O + Oxaloacetate (R00351, EC 2.3.3.1, 2.3.3.5). Catalysed by citrate synthase: X636_17295, X636_19900, X636_22605; 2-methylcitrate synthase: X636_01275.
2. Citrate <=> Isocitrate. Citrate <=> cis-Aconitate + H2O (R01325, EC 4.2.1.3). Catalysed by aconitate hydratase: X636_19855; aconitate hydratase 2 / 2-methylisocitrate dehydratase: X636_00960. Then: Isocitrate <=> cis-Aconitate + H2O (R01900, EC 4.2.1.3). Catalysed by aconitate hydratase: X636_19855; aconitate hydratase 2 / 2-methylisocitrate dehydratase: X636_00960. Alternatively: Citrate <=> Isocitrate (R01324, EC 4.2.1.3). Catalysed by aconitate hydratase: X636_19855; aconitate hydratase 2 / 2-methylisocitrate dehydratase: X636_00960.
3. Isocitrate <=> 2-Oxoglutarate. Isocitrate + NADP+ <=> Oxalosuccinate + NADPH + H+ (R01899, EC 1.1.1.42). Catalysed by isocitrate dehydrogenase: X636_02265, X636_05180. Then: Oxalosuccinate <=> 2-Oxoglutarate + CO2 (R00268, EC 1.1.1.42). Catalysed by isocitrate dehydrogenase: X636_02265, X636_05180. Alternatively: Isocitrate + NADP+ <=> 2-Oxoglutarate + CO2 + NADPH + H+ (R00267, EC 1.1.1.42). Catalysed by isocitrate dehydrogenase: X636_02265, X636_05180.
4. 2-Oxoglutarate + Enzyme N6-(lipoyl)lysine => [Dihydrolipoyllysine-residue succinyltransferase] S-succinyldihydrolipoyllysine. 2-Oxoglutarate + Thiamin diphosphate <=> 3-Carboxy-1-hydroxypropyl-ThPP + CO2 (R00621, EC 1.2.4.2). Catalysed by 2-oxoglutarate dehydrogenase E1 component: X636_00105. Then: 3-Carboxy-1-hydroxypropyl-ThPP + Enzyme N6-(lipoyl)lysine <=> [Dihydrolipoyllysine-residue succinyltransferase] S-succinyldihydrolipoyllysine + Thiamin diphosphate (R03316, EC 1.2.4.2). Catalysed by 2-oxoglutarate dehydrogenase E1 component: X636_00105. Alternatively: 2-Oxoglutarate + Enzyme N6-(lipoyl)lysine <=> [Dihydrolipoyllysine-residue succinyltransferase] S-succinyldihydrolipoyllysine + CO2 (R01700, EC 1.2.4.2). Catalysed by 2-oxoglutarate dehydrogenase E1 component: X636_00105.
5. [Dihydrolipoyllysine-residue succinyltransferase] S-succinyldihydrolipoyllysine => Succinyl-CoA + Enzyme N6-(dihydrolipoyl)lysine. Succinyl-CoA + Enzyme N6-(dihydrolipoyl)lysine <=> CoA + [Dihydrolipoyllysine-residue succinyltransferase] S-succinyldihydrolipoyllysine (R02570, EC 2.3.1.61). Catalysed by 2-oxoglutarate dehydrogenase E2 component (dihydrolipoamide succinyltransferase): X636_00100.
6. Enzyme N6-(dihydrolipoyl)lysine <=> Enzyme N6-(lipoyl)lysine. Enzyme N6-(dihydrolipoyl)lysine + NAD+ <=> Enzyme N6-(lipoyl)lysine + NADH + H+ (R07618, EC 1.8.1.4). Catalysed by dihydrolipoyl dehydrogenase: X636_00095, X636_20400.
7. Succinyl-CoA <=> Succinate. ATP + Succinate + CoA <=> ADP + Orthophosphate + Succinyl-CoA (R00405, EC 6.2.1.5). Catalysed by succinyl-CoA synthetase alpha subunit: X636_06755; succinyl-CoA synthetase beta subunit: X636_06760. Alternatively: Succinyl-CoA + Acetate <=> Acetyl-CoA + Succinate (R10343, EC 2.8.3.18). Catalysed by succinyl-CoA:acetate CoA-transferase: X636_01390.
8. Succinate <=> Fumarate. Quinone + Succinate <=> Hydroquinone + Fumarate (R02164, EC 1.3.5.1). Catalysed by succinate dehydrogenase flavoprotein subunit: X636_19885; succinate dehydrogenase iron-sulfur subunit: X636_19890; succinate dehydrogenase cytochrome b subunit: X636_19875; succinate dehydrogenase membrane anchor subunit: X636_19880.
9. Fumarate <=> (S)-Malate. (S)-Malate <=> Fumarate + H2O (R01082, EC 4.2.1.2). Catalysed by fumarate hydratase, class I: X636_15010; fumarate hydratase, class II: X636_10385.
10. (S)-Malate <=> Oxaloacetate. (S)-Malate + NAD+ <=> Oxaloacetate + NADH + H+ (R00342, EC 1.1.1.37). Catalysed by malate dehydrogenase: X636_19865.

Reaction sequence 5 (genes listed for only part of it)
1. GTP <=> Formamidopyrimidine nucleoside triphosphate. GTP + H2O <=> Formamidopyrimidine nucleoside triphosphate (R00428, EC 3.5.4.16). Catalysed by GTP cyclohydrolase IA: X636_01190, X636_01450; GTP cyclohydrolase IB: X636_01615.
2. Formamidopyrimidine nucleoside triphosphate <=> 2,5-Diaminopyrimidine nucleoside triphosphate. Formamidopyrimidine nucleoside triphosphate + H2O <=> 2,5-Diaminopyrimidine nucleoside triphosphate + Formate (R05046, EC 3.5.4.16). Catalysed by GTP cyclohydrolase IA: X636_01190, X636_01450; GTP cyclohydrolase IB: X636_01615.
3. 2,5-Diaminopyrimidine nucleoside triphosphate <=> 2,5-Diamino-6-(5'-triphosphoryl-3',4'-trihydroxy-2'-oxopentyl)-amino-4-oxopyrimidine (R05048, EC 3.5.4.16). Catalysed by GTP cyclohydrolase IA: X636_01190, X636_01450; GTP cyclohydrolase IB: X636_01615.
4. 2,5-Diamino-6-(5'-triphosphoryl-3',4'-trihydroxy-2'-oxopentyl)-amino-4-oxopyrimidine <=> 7,8-Dihydroneopterin 3'-triphosphate. 7,8-Dihydroneopterin 3'-triphosphate + H2O <=> 2,5-Diamino-6-(5'-triphosphoryl-3',4'-trihydroxy-2'-oxopentyl)-amino-4-oxopyrimidine (R04639, EC 3.5.4.16). Catalysed by GTP cyclohydrolase IA: X636_01190, X636_01450; GTP cyclohydrolase IB: X636_01615.
5. 7,8-Dihydroneopterin 3'-triphosphate <=> Dihydroneopterin phosphate. 7,8-Dihydroneopterin 3'-triphosphate + H2O <=> Dihydroneopterin phosphate + Diphosphate (R04638, EC 3.6.1.67). Catalysed by dihydroneopterin triphosphate diphosphatase: X636_14500.
6. Dihydroneopterin phosphate <=> 7,8-Dihydroneopterin. Reaction R04621. No gene is listed for this step.
7. 7,8-Dihydroneopterin <=> 6-(Hydroxymethyl)-7,8-dihydropterin. 7,8-Dihydroneopterin <=> Glycolaldehyde + 6-(Hydroxymethyl)-7,8-dihydropterin (R03504, EC 4.1.2.25). Catalysed by 7,8-dihydroneopterin aldolase/epimerase/oxygenase: X636_12050.
8. 6-(Hydroxymethyl)-7,8-dihydropterin <=> 6-Hydroxymethyl-7,8-dihydropterin diphosphate. ATP + 6-(Hydroxymethyl)-7,8-dihydropterin <=> AMP + 6-Hydroxymethyl-7,8-dihydropterin diphosphate (R03503, EC 2.7.6.3). Catalysed by 2-amino-4-hydroxy-6-hydroxymethyldihydropteridine diphosphokinase: X636_05420.
9. From the product of step 7: 6-(Hydroxymethyl)-7,8-dihydropterin <=> Dihydropteroate. 6-(Hydroxymethyl)-7,8-dihydropterin + 4-Aminobenzoate <=> Dihydropteroate + H2O (R03066, EC 2.5.1.15). Catalysed by dihydropteroate synthase: X636_02080.
10. From the product of step 8: 6-Hydroxymethyl-7,8-dihydropterin diphosphate <=> Dihydropteroate. 6-Hydroxymethyl-7,8-dihydropterin diphosphate + 4-Aminobenzoate <=> Diphosphate + Dihydropteroate (R03067, EC 2.5.1.15). Catalysed by dihydropteroate synthase: X636_02080.
11. Dihydropteroate <=> Dihydrofolate. ATP + Dihydropteroate + L-Glutamate <=> ADP + Orthophosphate + Dihydrofolate (R02237, EC 6.3.2.12, 6.3.2.17). Catalysed by dihydrofolate synthase / folylpolyglutamate synthase: X636_19965.
12. Dihydrofolate <=> Tetrahydrofolate. Tetrahydrofolate + NAD+ <=> Dihydrofolate + NADH + H+ (R00936, EC 1.5.1.3). Catalysed by dihydrofolate reductase: X636_19065. Alternatively: Tetrahydrofolate + NADP+ <=> Dihydrofolate + NADPH + H+ (R00939, EC 1.5.1.3). Catalysed by dihydrofolate reductase: X636_19065.

Reaction sequence 6
1. 5-Phospho-alpha-D-ribose 1-diphosphate + L-Glutamine <=> 5-Phosphoribosylamine. 5-Phosphoribosylamine + Diphosphate + L-Glutamate <=> L-Glutamine + 5-Phospho-alpha-D-ribose 1-diphosphate + H2O (R01072, EC 2.4.2.14). Catalysed by amidophosphoribosyltransferase: X636_19980.
2. 5-Phosphoribosylamine <=> 5'-Phosphoribosylglycinamide. ATP + 5-Phosphoribosylamine + Glycine <=> ADP + Orthophosphate + 5'-Phosphoribosylglycinamide (R04144, EC 6.3.4.13). Catalysed by phosphoribosylamine---glycine ligase: X636_04620.
3. 5'-Phosphoribosylglycinamide <=> 5'-Phosphoribosyl-N-formylglycinamide. 10-Formyltetrahydrofolate + 5'-Phosphoribosylglycinamide <=> Tetrahydrofolate + 5'-Phosphoribosyl-N-formylglycinamide (R04325, EC 2.1.2.2). Catalysed by phosphoribosylglycinamide formyltransferase 1: X636_05080. Alternatively: Formate + ATP + 5'-Phosphoribosylglycinamide <=> ADP + Orthophosphate + 5'-Phosphoribosyl-N-formylglycinamide (R06974, EC 6.3.1.21). Catalysed by phosphoribosylglycinamide formyltransferase 2: X636_20965.
4. 5'-Phosphoribosyl-N-formylglycinamide <=> 2-(Formamido)-N1-(5'-phosphoribosyl)acetamidine. ATP + 5'-Phosphoribosyl-N-formylglycinamide + L-Glutamine + H2O <=> ADP + Orthophosphate + 2-(Formamido)-N1-(5'-phosphoribosyl)acetamidine + L-Glutamate (R04463, EC 6.3.5.3). Catalysed by phosphoribosylformylglycinamidine synthase: X636_24225.
5. 2-(Formamido)-N1-(5'-phosphoribosyl)acetamidine <=> Aminoimidazole ribotide. ATP + 2-(Formamido)-N1-(5'-phosphoribosyl)acetamidine <=> ADP + Orthophosphate + Aminoimidazole ribotide (R04208, EC 6.3.3.1). Catalysed by phosphoribosylformylglycinamidine cyclo-ligase: X636_05400.
6. Aminoimidazole ribotide <=> 5-Carboxyamino-1-(5-phospho-D-ribosyl)imidazole. ATP + Aminoimidazole ribotide + HCO3- <=> ADP + Orthophosphate + 5-Carboxyamino-1-(5-phospho-D-ribosyl)imidazole (R07404, EC 6.3.4.18). Catalysed by 5-(carboxyamino)imidazole ribonucleotide synthase: X636_03590.
7. 5-Carboxyamino-1-(5-phospho-D-ribosyl)imidazole <=> 1-(5-Phospho-D-ribosyl)-5-amino-4-imidazolecarboxylate (R07405, EC 5.4.99.18). Catalysed by 5-(carboxyamino)imidazole ribonucleotide mutase: X636_03595.
8. 1-(5-Phospho-D-ribosyl)-5-amino-4-imidazolecarboxylate <=> 1-(5'-Phosphoribosyl)-5-amino-4-(N-succinocarboxamide)-imidazole. ATP + 1-(5-Phospho-D-ribosyl)-5-amino-4-imidazolecarboxylate + L-Aspartate <=> ADP + Orthophosphate + 1-(5'-Phosphoribosyl)-5-amino-4-(N-succinocarboxamide)-imidazole (R04591, EC 6.3.2.6). Catalysed by phosphoribosylaminoimidazole-succinocarboxamide synthase: X636_03600.
9. 1-(5'-Phosphoribosyl)-5-amino-4-(N-succinocarboxamide)-imidazole <=> 1-(5'-Phosphoribosyl)-5-amino-4-imidazolecarboxamide. 1-(5'-Phosphoribosyl)-5-amino-4-(N-succinocarboxamide)-imidazole <=> Fumarate + 1-(5'-Phosphoribosyl)-5-amino-4-imidazolecarboxamide (R04559, EC 4.3.2.2). Catalysed by adenylosuccinate lyase: X636_14885.
10. 1-(5'-Phosphoribosyl)-5-amino-4-imidazolecarboxamide <=> 1-(5'-Phosphoribosyl)-5-formamido-4-imidazolecarboxamide. 10-Formyltetrahydrofolate + 1-(5'-Phosphoribosyl)-5-amino-4-imidazolecarboxamide <=> Tetrahydrofolate + 1-(5'-Phosphoribosyl)-5-formamido-4-imidazolecarboxamide (R04560, EC 2.1.2.3). Catalysed by phosphoribosylaminoimidazolecarboxamide formyltransferase / IMP cyclohydrolase: X636_07080.
11. 1-(5'-Phosphoribosyl)-5-formamido-4-imidazolecarboxamide <=> IMP. IMP + H2O <=> 1-(5'-Phosphoribosyl)-5-formamido-4-imidazolecarboxamide (R01127, EC 3.5.4.10). Catalysed by phosphoribosylaminoimidazolecarboxamide formyltransferase / IMP cyclohydrolase: X636_07080.

Reaction sequence 7
1. Pyruvate <=> (S)-2-Acetolactate. (S)-2-Acetolactate + CO2 <=> 2 Pyruvate (R00226, EC 2.2.1.6). Catalysed by acetolactate synthase I/II/III large subunit: X636_00645, X636_16080, X636_24055; acetolactate synthase I/III small subunit: X636_00640.
2. (S)-2-Acetolactate <=> 3-Hydroxy-3-methyl-2-oxobutanoic acid (R05071, EC 1.1.1.86). Catalysed by ketol-acid reductoisomerase: X636_00635.
3. 3-Hydroxy-3-methyl-2-oxobutanoic acid => (R)-2,3-Dihydroxy-3-methylbutanoate. (R)-2,3-Dihydroxy-3-methylbutanoate + NADP+ <=> 3-Hydroxy-3-methyl-2-oxobutanoic acid + NADPH + H+ (R04440, EC 1.1.1.86). Catalysed by ketol-acid reductoisomerase: X636_00635.
- Alternative to steps 2-3: (S)-2-Acetolactate => (R)-2,3-Dihydroxy-3-methylbutanoate. (R)-2,3-Dihydroxy-3-methylbutanoate + NADP+ <=> (S)-2-Acetolactate + NADPH + H+ (R04439, EC 1.1.1.86). Catalysed by ketol-acid reductoisomerase: X636_00635.
4. (R)-2,3-Dihydroxy-3-methylbutanoate <=> 3-Methyl-2-oxobutanoic acid. (R)-2,3-Dihydroxy-3-methylbutanoate <=> 3-Methyl-2-oxobutanoic acid + H2O (R04441, EC 4.2.1.9). Catalysed by dihydroxy-acid dehydratase: X636_01330, X636_16565, X636_16570.
5. 3-Methyl-2-oxobutanoic acid <=> L-Valine. L-Valine + 2-Oxoglutarate <=> 3-Methyl-2-oxobutanoic acid + L-Glutamate (R01214, EC 2.6.1.42). Catalysed by branched-chain amino acid aminotransferase: X636_13630.
6. New starting compound: 2-Oxobutanoate <=> (S)-2-Aceto-2-hydroxybutanoate. Pyruvate + 2-Oxobutanoate <=> (S)-2-Aceto-2-hydroxybutanoate + CO2 (R08648, EC 2.2.1.6). Catalysed by acetolactate synthase I/II/III large subunit: X636_00645, X636_16080, X636_24055; acetolactate synthase I/III small subunit: X636_00640.
7. (S)-2-Aceto-2-hydroxybutanoate <=> (R)-3-Hydroxy-3-methyl-2-oxopentanoate (R05069, EC 1.1.1.86). Catalysed by ketol-acid reductoisomerase: X636_00635.
8. (R)-3-Hydroxy-3-methyl-2-oxopentanoate => (R)-2,3-Dihydroxy-3-methylpentanoate. (R)-2,3-Dihydroxy-3-methylpentanoate + NADP+ <=> (R)-3-Hydroxy-3-methyl-2-oxopentanoate + NADPH + H+ (R05068, EC 1.1.1.86). Catalysed by ketol-acid reductoisomerase: X636_00635.
9. (R)-2,3-Dihydroxy-3-methylpentanoate <=> (S)-3-Methyl-2-oxopentanoic acid. (R)-2,3-Dihydroxy-3-methylpentanoate <=> (S)-3-Methyl-2-oxopentanoic acid + H2O (R05070, EC 4.2.1.9). Catalysed by dihydroxy-acid dehydratase: X636_01330, X636_16565, X636_16570.
10. (S)-3-Methyl-2-oxopentanoic acid <=> L-Isoleucine. L-Isoleucine + 2-Oxoglutarate <=> (S)-3-Methyl-2-oxopentanoic acid + L-Glutamate (R02199, EC 2.6.1.42). Catalysed by branched-chain amino acid aminotransferase: X636_13630.

Reaction sequence 8
1. 5-Phospho-alpha-D-ribose 1-diphosphate <=> 1-(5-Phospho-D-ribosyl)-ATP. 1-(5-Phospho-D-ribosyl)-ATP + Diphosphate <=> ATP + 5-Phospho-alpha-D-ribose 1-diphosphate (R01071, EC 2.4.2.17). Catalysed by ATP phosphoribosyltransferase: X636_08665; ATP phosphoribosyltransferase regulatory subunit: X636_20345.
2. 1-(5-Phospho-D-ribosyl)-ATP <=> Phosphoribosyl-AMP. 1-(5-Phospho-D-ribosyl)-ATP + H2O <=> Phosphoribosyl-AMP + Diphosphate (R04035, EC 3.6.1.31). Catalysed by phosphoribosyl-ATP pyrophosphohydrolase: X636_08610.
3. Phosphoribosyl-AMP <=> 5-(5-Phospho-D-ribosylaminoformimino)-1-(5-phosphoribosyl)-imidazole-4-carboxamide. Phosphoribosyl-AMP + H2O <=> 5-(5-Phospho-D-ribosylaminoformimino)-1-(5-phosphoribosyl)-imidazole-4-carboxamide (R04037, EC 3.5.4.19). Catalysed by phosphoribosyl-AMP cyclohydrolase: X636_08615.

The pathway described above: Metabolic pathways - Pandoraea pnomenusa
KEGG pathway prb01100
Class: Pathway map
